# Cardiolipin Biosynthesis CL(i-12:0/a-13:0/i-24:0/a-17:0) (SMP0049752, PW050660)

Organism: Homo sapiens
Category: Disease

## Description
Cardiolipin (CL) is an important component of the inner mitochondrial membrane where it constitutes about 20% of the total lipid composition. It is essential for the optimal function of numerous enzymes that are involved in mitochondrial energy metabolism. (Wikipedia) Cardiolipin biosynthesis occurs mainly in the mitochondria, but there also exists an alternative synthesis route for CDP-diacylglycerol that takes place in the endoplasmic reticulum. This second route may supplement this pathway. All membrane-localized enzymes are coloured dark green in the image. First, dihydroxyacetone phosphate (or glycerone phosphate) from glycolysis is used by the cytosolic enzyme glycerol-3-phosphate dehydrogenase [NAD(+)] to synthesize sn-glycerol 3-phosphate. Second, the mitochondrial outer membrane enzyme glycerol-3-phosphate acyltransferase esterifies an acyl-group to the sn-1 position of sn-glycerol 3-phosphate to form 1-acyl-sn-glycerol 3-phosphate (lysophosphatidic acid or LPA). Third, the enzyme 1-acyl-sn-glycerol-3-phosphate acyltransferase converts LPA into phosphatidic acid (PA or 1,2-diacyl-sn-glycerol 3-phosphate) by esterifying an acyl-group to the sn-2 position of the glycerol backbone. PA is then transferred to the inner mitochondrial membrane to continue cardiolipin synthesis. Fourth, magnesium-dependent phosphatidate cytidylyltransferase catalyzes the conversion of PA into CDP-diacylglycerol. Fifth, CDP-diacylglycerol--glycerol-3-phosphate 3-phosphatidyltransferase synthesizes phosphatidylglycerophosphate (PGP). Sixth, phosphatidylglycerophosphatase and protein-tyrosine phosphatase dephosphorylates PGP to form phosphatidylglycerol (PG). Last, cardiolipin synthase catalyzes the synthesis of cardiolipin by transferring a phosphatidyl group from a second CDP-diacylglycerol to PG. It requires a divalent metal cation cofactor. Newly synthesized cardiolipins undergo remodeling, a process carried out by the enzyme tafazzin. A mutated tafazzin gene disrupts this post-synthetic remodeling and causes Barth syndrome (BTHS), an X-linked human disease (PMID: 16973164). BTHS patients seem to lack acyl specificity and consequently, many potential cardiolipin species can exist (PMID: 16226238).

## Proteins
Phosphatidate cytidylyltransferase 2 (CDS2, O95674); Cardiolipin synthase (CRLS1, Q9UJA2); CDP-diacylglycerol--glycerol-3-phosphate 3-phosphatidyltransferase, mitochondrial (PGS1, Q32NB8); Glycerol-3-phosphate acyltransferase 1, mitochondrial (GPAM, Q9HCL2); Glycerol-3-phosphate dehydrogenase [NAD(+)], cytoplasmic (GPD1, P21695); Phosphatidylglycerophosphatase and protein-tyrosine phosphatase 1 (PTPMT1, Q8WUK0); 1-acyl-sn-glycerol-3-phosphate acyltransferase epsilon (AGPAT5, Q9NUQ2)

## Metabolites
Anteisotridecanoyl-CoA; CDP-DG(i-12:0/a-13:0); CDP-DG(i-24:0/a-17:0); CL(i-12:0/a-13:0/i-24:0/a-17:0); Coenzyme A; Cytidine monophosphate; Cytidine triphosphate; Dihydroxyacetone phosphate; Glycerol 3-phosphate; Hydrogen Ion; Isododecanoyl-CoA; LPA(i-12:0/0:0); NAD; NADH; PA(i-12:0/a-13:0); PG(i-12:0/a-13:0); PGP(i-12:0/a-13:0); Phosphate; Pyrophosphate; Water

## Steps
1. NADH + Dihydroxyacetone phosphate + Hydrogen Ion => NAD + Glycerol 3-phosphate; catalysed by Glycerol-3-phosphate dehydrogenase [NAD(+)], cytoplasmic (GPD1)
2. Isododecanoyl-CoA + Glycerol 3-phosphate => Coenzyme A + LPA(i-12:0/0:0); catalysed by Glycerol-3-phosphate acyltransferase 1, mitochondrial (GPAM)
3. LPA(i-12:0/0:0) + Anteisotridecanoyl-CoA => Coenzyme A + PA(i-12:0/a-13:0); catalysed by 1-acyl-sn-glycerol-3-phosphate acyltransferase epsilon (AGPAT5)
4. Cytidine triphosphate + PA(i-12:0/a-13:0) => CDP-DG(i-12:0/a-13:0) + Pyrophosphate; catalysed by Phosphatidate cytidylyltransferase 2 (CDS2); EC 2.7.7.41
5. CDP-DG(i-12:0/a-13:0) + Glycerol 3-phosphate => Cytidine monophosphate + PGP(i-12:0/a-13:0); catalysed by CDP-diacylglycerol--glycerol-3-phosphate 3-phosphatidyltransferase, mitochondrial (PGS1); EC 2.7.8.5
6. Water + PGP(i-12:0/a-13:0) => PG(i-12:0/a-13:0) + Phosphate; catalysed by Phosphatidylglycerophosphatase and protein-tyrosine phosphatase 1 (PTPMT1)
7. CDP-DG(i-24:0/a-17:0) + PG(i-12:0/a-13:0) => Cytidine monophosphate + CL(i-12:0/a-13:0/i-24:0/a-17:0); catalysed by Cardiolipin synthase (CRLS1)

## Linked pathways
Glycolysis via Dihydroxyacetone phosphate

## References
PMID 16678169, PMID 21173190, PMID 22409430, PMID 18238778, PMID 16460752, PMID 24549054, PMID 7772607, PMID 14702039, PMID 17974005